Nicotinate and nicotinamide metabolism in an organism or community that the file does not name
Subsystem of S41_minglc_871_04-11-2021 (andreas-wagner-uzh/community-assembly-2022), a genome-scale metabolic model of an organism or community that the file does not name. It holds 3 reactions.
The model file names no subsystems; reactions are grouped by the subsystem or pathway that their identifiers have in BiGG, VMH, KEGG or MetaCyc, so a group may be only a fragment of its pathway.

reaction | equation | compartment | EC | gene rule | PMID
R07410: L-aspartate:NAD+ oxidoreductase (deaminating) | NAD + L-Aspartate -> NADH + H+ + iasp | cytosol | - | - | -
R02322: Nicotinamide-D-ribonucleotide amidohydrolase | H2O + H+ + Nicotinamide ribonucleotide -> NH3 + Nicotinate ribonucleotide | cytosol | - | - | -
R07983: rxn07773 | H2O + O2 + 2,6-Dihydroxynicotinate <-> CO2 + for + Maleamate | cytosol | - | - | -